One subsystem of AGORA 1.03 Peptoniphilus timonensis JC401, a genome-scale metabolic model of Peptoniphilus timonensis JC401: 18 reactions and 14 genes.

1. L-aspartate oxidase, EC 1.4.3.16, 1.4.3.2
   L-aspartate(1-) + H2O + O2 -> Hydrogen peroxide + Ammonium + Oxaloacetate  (cytosol)
   Genes: g.24182.CDS.1600

2. L-aspartate oxidase, EC 1.5.99
   L-aspartate(1-) + Fumarate -> H+ + Iminoaspartate + Succinate  (cytosol)

3. quinolinate synthase, EC 2.5.1.72
   Dihydroxyacetone phosphate + Iminoaspartate -> 2 H2O + phosphate + quinolinate(2-)  (cytosol)
   Genes: g.24182.CDS.1086 or g.24182.CDS.1191 or g.24182.CDS.1409

4. Nicotinate-Nucleotide Diphosphorylase (Carboxylating), EC 2.4.2.19
   2 H+ + 5-Phospho-alpha-D-ribose 1-diphosphate + quinolinate(2-) -> CO2 + Nicotinate D-ribonucleotide + Diphosphate  (cytosol)
   Genes: g.24182.CDS.1691 or g.24182.CDS.137

5. Nicotinate-Nucleotide Adenylyltransferase, EC 2.7.7.1, 2.7.7.18
   ATP + H+ + Nicotinate D-ribonucleotide -> Deamino-NAD+ + Diphosphate  (cytosol)
   Genes: (g.24182.CDS.328 or g.24182.CDS.96) or (g.24182.CDS.96 or g.24182.CDS.328)

6. NAD synthase (nh3), EC 6.3.1.5, 6.3.5.1
   ATP + Deamino-NAD+ + Ammonium -> AMP + H+ + NAD+ + Diphosphate  (cytosol)
   Genes: g.24182.CDS.193

7. NAD Synthase (Glutamine-Hydrolysing), EC 6.3.5.1
   ATP + Deamino-NAD+ + L-glutamine + H2O -> AMP + L-glutamate(1-) + H+ + NAD+ + Diphosphate  (cytosol)

8. Nicotinate-nucleotide dimethylbenzimidazole phosphoribosyltransferase, EC 2.4.2.21
   5,6-Dimethylbenzimidazole + Nicotinate D-ribonucleotide -> N1-(5-Phospho-alpha-D-ribosyl)-5,6-dimethylbenzimidazole + H+ + Nicotinate  (cytosol)
   Genes: unknown gene

9. NAPRTase, EC 2.4.2.11
   H+ + Nicotinate + 5-Phospho-alpha-D-ribose 1-diphosphate -> Nicotinate D-ribonucleotide + Diphosphate  (cytosol)
   Genes: g.24182.CDS.1741

10. nucleotide phosphatase, EC 2.4.2.1
   H+ + Nicotinate + alpha-D-Ribose 1-phosphate <-> Nicotinate D-ribonucleoside + phosphate  (cytosol)
   Genes: g.24182.CDS.559

11. L-aspartate oxidase, EC 1.4.3.16
   L-aspartate(1-) + O2 -> Hydrogen peroxide + H+ + Iminoaspartate  (cytosol)
   Genes: g.24182.CDS.1600

12. NAD Kinase, EC 2.7.1.23
   ATP + NAD+ -> ADP + H+ + NADP+  (cytosol)
   Genes: g.24182.CDS.1601

13. NAD kinase (dTTP), EC 2.7.1.23
   dTTP + NAD+ -> dTDP + H+ + NADP+  (cytosol)
   Genes: g.24182.CDS.1601

14. NAD Nucleosidase, EC 3.2.2.5, 3.2.2.6, 3.5.1.-
   H2O + NAD+ -> ADPribose + H+ + Nicotinamide  (cytosol)

15. nicotinamidase, EC 3.5.1.19
   H2O + Nicotinamide -> Nicotinate + Ammonium  (cytosol)
   Genes: g.24182.CDS.522

16. Purine-Nucleoside Phosphorylase, EC 2.4.2, 2.4.2.1
   phosphate + N-Ribosylnicotinamide <-> H+ + Nicotinamide + alpha-D-Ribose 1-phosphate  (cytosol)
   Genes: g.24182.CDS.559

17. nicotinamide-nucleotide adenylyltransferase, EC 2.7.7.1, 2.7.7.18
   ATP + H+ + NMN -> NAD+ + Diphosphate  (cytosol)
   Genes: g.24182.CDS.96 or g.24182.CDS.328

18. NMN phosphatase
   ADP + H+ + NMN -> ATP + N-Ribosylnicotinamide  (cytosol)
   Genes: g.24182.CDS.86

Genes: g.24182.CDS.1600, g.24182.CDS.1601, g.24182.CDS.193, g.24182.CDS.1741, g.24182.CDS.96, g.24182.CDS.328, g.24182.CDS.86, g.24182.CDS.522, g.24182.CDS.1691, g.24182.CDS.137, g.24182.CDS.559, g.24182.CDS.1086, g.24182.CDS.1191, g.24182.CDS.1409

Subsystem: NAD metabolism